Latilactobacillus_curvatus_ELA204092_testmultiplegenomes (TheMEMOLab/SalmonMicrobialGenomeAtlas_SMGA): Porphyrin and chlorophyll metabolism
Organism: Latilactobacillus curvatus
15 reactions and 3 genes.
The model file names no subsystems; reactions are grouped by the subsystem or pathway that their identifiers have in BiGG, VMH, KEGG or MetaCyc, so a group may be only a fragment of its pathway.

1. 5 aminolevulinate hydro lyase adding 5 aminolevulinate and cyclizing porphobilinogen forming, EC 4.2.1.24
   2 5-Amino-4-oxopentanoate -> 2 H2O + H+ + Porphobilinogen  (cytosol)
   Genes: unknown gene

2. porphobilinogen 4 2 carboxyethyl 3 carboxymethylpyrrol 2 ylmethyltransferase hydrolysing, EC 2.5.1.61, 4.3.1.8
   H2O + 4 Porphobilinogen -> 4 Ammonium + Hydroxymethylbilane  (cytosol)
   Genes: unknown gene

3. Hydroxymethylbilane hydro lyasecyclizing, EC 4.2.1.75
   Hydroxymethylbilane -> H2O + Uroporphyrinogen III  (cytosol)
   Genes: unknown gene

4. S adenosyl L methionine uroporphyrin III C methyltransferase, EC 2.1.1.107
   2 S-Adenosyl-L-methionine + Uroporphyrinogen III -> H+ + 2 S-Adenosyl-L-homocysteine + Dihydrosirohydrochlorin  (cytosol)
   Genes: unknown gene

5. S Adenosyl L methionine uroporphyrin III C methyltransferase, EC 1.3.1.76
   NAD+ + Dihydrosirohydrochlorin -> 2 H+ + NADH + Sirohydrochlorin  (cytosol)
   Genes: unknown gene

6. S Adenosyl L methionine uroporphyrin III C methyltransferase, EC 4.99.1.4
   Fe2+ + Sirohydrochlorin -> 2 H+ + Siroheme  (cytosol)
   Genes: unknown gene

7. protoheme ferro lyase protoporphyrin forming, EC 4.99.1.1
   Fe2+ + Protoporphyrin <-> 2 H+ + Protoheme  (cytosol)
   Genes: Latilactobacillus_curvatus_ELA204092__testmultiplegenomes.RAST.CDS.386 or Latilactobacillus_curvatus_ELA204092__testmultiplegenomes.RAST.CDS.387

8. ATP cobIalamin Co beta adenosyltransferase, EC 2.5.1.17
   ATP + Cob(I)alamin -> Inorganic triphosphate + Adenosylcobalamin  (cytosol)
   Genes: Latilactobacillus_curvatus_ELA204092__testmultiplegenomes.RAST.CDS.558

9. Nicotinate nucleotide dimethylbenzimidazole phospho D ribosyltransferase, EC 2.4.2.21
   Nicotinate D-ribonucleotide + 5,6-Dimethylbenzimidazole -> H+ + Nicotinate + N1-(5-Phospho-alpha-D-ribosyl)-5,6-dimethylbenzimidazole  (cytosol)
   Genes: unknown gene

10. R04594, EC 3.1.3.73
   H2O + N1-(5-Phospho-alpha-D-ribosyl)-5,6-dimethylbenzimidazole -> Phosphate + N1-(alpha-D-ribosyl)-5,6-dimethylbenzimidazole  (cytosol)
   Genes: unknown gene

11. R05223, EC 2.7.8.26
   N1-(alpha-D-ribosyl)-5,6-dimethylbenzimidazole + Adenosine-GDP-cobinamide -> H+ + GMP + Adenosylcobalamin  (cytosol)
   Genes: unknown gene

12. ATP cobIyrinic acid a c diamide Cobeta adenosyltransferase, EC 2.5.1.17
   ATP + H+ + Cob(I)yrinate a,c diamide -> Inorganic triphosphate + Adenosyl cobyrinate diamide  (cytosol)
   Genes: Latilactobacillus_curvatus_ELA204092__testmultiplegenomes.RAST.CDS.558

13. ATP cobinamide Cobeta adenosyltransferase, EC 2.5.1.17
   ATP + H+ + Cobinamide -> Inorganic triphosphate + Adenosyl cobinamide  (cytosol)
   Genes: Latilactobacillus_curvatus_ELA204092__testmultiplegenomes.RAST.CDS.558

14. R05221, EC 2.7.1.156
   ATP + Adenosyl cobinamide -> ADP + H+ + Adenosyl cobinamide phosphate  (cytosol)
   Genes: unknown gene

15. R05222, EC 2.7.7.62
   GTP + Adenosyl cobinamide phosphate -> H+ + Diphosphate + Adenosine-GDP-cobinamide  (cytosol)
   Genes: unknown gene